Metabolic pathways - Etheostoma cragini (Arkansas darter) (part 5 of 12)
KEGG pathway ecra01100
Organism: Etheostoma cragini (Arkansas darter) (Eukaryotes > Animals > Fishes > other Teleostei)
Genes are placed on KEGG's reference pathway by orthology. The organism may not use every step.

[Glycogen degradation, glycogen => glucose-6P (module M00855, complete in this genome)]
1. Starch <=> D-Glucose 1-phosphate. Starch + Orthophosphate <=> Amylose + D-Glucose 1-phosphate (R02111, EC 2.4.1.1). Catalysed by glycogen phosphorylase: pygmb (117934761), pygl (117935412), 117955645; glycogen debranching enzyme: 117937719, 117953970.
2. D-Glucose 1-phosphate <=> D-Glucose 6-phosphate (R08639, EC 5.4.2.2). Catalysed by phosphoglucomutase: 117954345.

[GDP-L-Fuc biosynthesis, GDP-Man => GDP-L-Fuc (module M01016, complete in this genome)]
1. GDP-mannose <=> GDP-4-dehydro-6-deoxy-D-mannose. GDP-mannose <=> GDP-4-dehydro-6-deoxy-D-mannose + H2O (R00888, EC 4.2.1.47). Catalysed by GDPmannose 4,6-dehydratase: gmds (117950402).
2. GDP-4-dehydro-6-deoxy-D-mannose <=> GDP-L-fucose. GDP-L-fucose + NADP+ <=> GDP-4-dehydro-6-deoxy-D-mannose + NADPH + H+ (R05692, EC 1.1.1.271). Catalysed by GDP-L-fucose synthase: 117950800, 117958671.

[Bile acid biosynthesis, cholesterol => cholate/chenodeoxycholate (module M00104, partly present)]
1. Cholesterol <=> 7alpha-Hydroxycholesterol. Cholesterol + Oxygen + [Reduced NADPH---hemoprotein reductase] <=> 7alpha-Hydroxycholesterol + [Oxidized NADPH---hemoprotein reductase] + H2O (R01463, EC 1.14.14.23). Catalysed by cholesterol 7alpha-monooxygenase: cyp7a1 (117954613).
2. 7alpha-Hydroxycholesterol <=> 7alpha-Hydroxycholest-4-en-3-one. 7alpha-Hydroxycholesterol + NAD+ <=> 7alpha-Hydroxycholest-4-en-3-one + NADH + H+ (R04263, EC 1.1.1.181). Catalysed by cholest-5-ene-3beta,7alpha-diol 3beta-dehydrogenase: hsd3b7 (117958586).
3. 7alpha-Hydroxycholest-4-en-3-one <=> 4-Cholesten-7alpha,12alpha-diol-3-one. 7alpha-Hydroxycholest-4-en-3-one + [Reduced NADPH---hemoprotein reductase] + Oxygen <=> 4-Cholesten-7alpha,12alpha-diol-3-one + [Oxidized NADPH---hemoprotein reductase] + H2O (R04826, EC 1.14.14.139). Catalysed by sterol 12-alpha-hydroxylase: 117954895.
4. 4-Cholesten-7alpha,12alpha-diol-3-one <=> 7alpha,12alpha-Dihydroxy-5beta-cholestan-3-one. 7alpha,12alpha-Dihydroxy-5beta-cholestan-3-one + NADP+ <=> 4-Cholesten-7alpha,12alpha-diol-3-one + NADPH + H+ (R04823, EC 1.3.1.3). Catalysed by 3-oxo-5-beta-steroid 4-dehydrogenase: 117938861, 117948477.
5. 7alpha,12alpha-Dihydroxy-5beta-cholestan-3-one <=> 3alpha,7alpha,12alpha-Trihydroxy-5beta-cholestane. Reaction R04824 or R04825. No gene is listed for this step.
6. 3alpha,7alpha,12alpha-Trihydroxy-5beta-cholestane <=> 3alpha,7alpha,12alpha,26-Tetrahydroxy-5beta-cholestane. 3alpha,7alpha,12alpha-Trihydroxy-5beta-cholestane + Oxygen + 2 H+ + 2 Reduced adrenal ferredoxin <=> 3alpha,7alpha,12alpha,26-Tetrahydroxy-5beta-cholestane + H2O + 2 Oxidized adrenal ferredoxin (R04807, EC 1.14.15.15). Catalysed by cholestanetriol 26-monooxygenase: si:ch211-113j14.1 (117939647), si:dkey-91i10.3 (117952801).
7. 3alpha,7alpha,12alpha,26-Tetrahydroxy-5beta-cholestane <=> 3alpha,7alpha,12alpha-Trihydroxy-5beta-cholestan-26-al (R08759, EC 1.14.15.15). Catalysed by cholestanetriol 26-monooxygenase: si:ch211-113j14.1, si:dkey-91i10.3.
8. 3alpha,7alpha,12alpha-Trihydroxy-5beta-cholestan-26-al <=> 3alpha,7alpha,12alpha-Trihydroxy-5beta-cholestanoate. 3alpha,7alpha,12alpha-Trihydroxy-5beta-cholestan-26-al + Oxygen + 2 H+ + 2 Reduced adrenal ferredoxin <=> 3alpha,7alpha,12alpha-Trihydroxy-5beta-cholestanoate + H2O + 2 Oxidized adrenal ferredoxin (R08761, EC 1.14.15.15). Catalysed by cholestanetriol 26-monooxygenase: si:ch211-113j14.1, si:dkey-91i10.3.
9. 3alpha,7alpha,12alpha-Trihydroxy-5beta-cholestanoate <=> (25R)-3alpha,7alpha,12alpha-Trihydroxy-5beta-cholestan-26-oyl-CoA. Reaction R08733. No gene is listed for this step.
10. (25R)-3alpha,7alpha,12alpha-Trihydroxy-5beta-cholestan-26-oyl-CoA <=> (25S)-3alpha,7alpha,12alpha-Trihydroxy-5beta-cholestan-26-oyl-CoA (R08734, EC 5.1.99.4). Catalysed by alpha-methylacyl-CoA racemase: amacr (117958934).
11. (25S)-3alpha,7alpha,12alpha-Trihydroxy-5beta-cholestan-26-oyl-CoA <=> (24E)-3alpha,7alpha,12alpha-Trihydroxy-5beta-cholest-24-enoyl-CoA. Reaction R08735. No gene is listed for this step.
12. (24E)-3alpha,7alpha,12alpha-Trihydroxy-5beta-cholest-24-enoyl-CoA <=> (24R,25R)-3alpha,7alpha,12alpha,24-Tetrahydroxy-5beta-cholestanoyl-CoA. (24R,25R)-3alpha,7alpha,12alpha,24-Tetrahydroxy-5beta-cholestanoyl-CoA <=> (24E)-3alpha,7alpha,12alpha-Trihydroxy-5beta-cholest-24-enoyl-CoA + H2O (R04813, EC 4.2.1.107). Catalysed by (3R)-3-hydroxyacyl-CoA dehydrogenase / 3a,7a,12a-trihydroxy-5b-cholest-24-enoyl-CoA hydratase / enoyl-CoA hydratase 2: hsd17b4.
13. (24R,25R)-3alpha,7alpha,12alpha,24-Tetrahydroxy-5beta-cholestanoyl-CoA <=> 3alpha,7alpha,12alpha-Trihydroxy-5beta-24-oxocholestanoyl-CoA. (24R,25R)-3alpha,7alpha,12alpha,24-Tetrahydroxy-5beta-cholestanoyl-CoA + NAD+ <=> 3alpha,7alpha,12alpha-Trihydroxy-5beta-24-oxocholestanoyl-CoA + NADH + H+ (R04812, EC 1.1.1.-). Catalysed by (3R)-3-hydroxyacyl-CoA dehydrogenase / 3a,7a,12a-trihydroxy-5b-cholest-24-enoyl-CoA hydratase / enoyl-CoA hydratase 2: hsd17b4.
14. 3alpha,7alpha,12alpha-Trihydroxy-5beta-24-oxocholestanoyl-CoA <=> Choloyl-CoA. Propanoyl-CoA + Choloyl-CoA <=> CoA + 3alpha,7alpha,12alpha-Trihydroxy-5beta-24-oxocholestanoyl-CoA (R03719, EC 2.3.1.176). Catalysed by sterol carrier protein 2: scp2a.
15. Choloyl-CoA <=> Cholic acid. Choloyl-CoA + H2O <=> Cholic acid + CoA (R07296, EC 3.1.2.27). Catalysed by bile acid-CoA:amino acid N-acyltransferase: 117944007; acyl-CoA thioesterase 8: acot8 (117942829).
16. From the product of step 2: 7alpha-Hydroxycholest-4-en-3-one <=> 7alpha-Hydroxy-5beta-cholestan-3-one. 7alpha-Hydroxy-5beta-cholestan-3-one + NADP+ <=> 7alpha-Hydroxycholest-4-en-3-one + NADPH + H+ (R04817, EC 1.3.1.3). Catalysed by 3-oxo-5-beta-steroid 4-dehydrogenase: 117938861, 117948477.
17. 7alpha-Hydroxy-5beta-cholestan-3-one <=> 3alpha,7alpha-Dihydroxy-5beta-cholestane. Reaction R04818 or R04819. No gene is listed for this step.
18. 3alpha,7alpha-Dihydroxy-5beta-cholestane <=> 3alpha,7alpha,26-Trihydroxy-5beta-cholestane. 3alpha,7alpha-Dihydroxy-5beta-cholestane + Oxygen + 2 H+ + 2 Reduced adrenal ferredoxin <=> 3alpha,7alpha,26-Trihydroxy-5beta-cholestane + H2O + 2 Oxidized adrenal ferredoxin (R04806, EC 1.14.15.15). Catalysed by cholestanetriol 26-monooxygenase: si:ch211-113j14.1, si:dkey-91i10.3.
19. 3alpha,7alpha,26-Trihydroxy-5beta-cholestane <=> 3alpha,7alpha-Dihydroxy-5beta-cholestan-26-al (R08758, EC 1.14.15.15). Catalysed by cholestanetriol 26-monooxygenase: si:ch211-113j14.1, si:dkey-91i10.3.
20. 3alpha,7alpha-Dihydroxy-5beta-cholestan-26-al <=> 3alpha,7alpha-Dihydroxy-5beta-cholestanate. 3alpha,7alpha-Dihydroxy-5beta-cholestan-26-al + Oxygen + 2 H+ + 2 Reduced adrenal ferredoxin <=> 3alpha,7alpha-Dihydroxy-5beta-cholestanate + H2O + 2 Oxidized adrenal ferredoxin (R08760, EC 1.14.15.15). Catalysed by cholestanetriol 26-monooxygenase: si:ch211-113j14.1, si:dkey-91i10.3.
21. 3alpha,7alpha-Dihydroxy-5beta-cholestanate <=> (25R)-3alpha,7alpha-Dihydroxy-5beta-cholestanoyl-CoA. Reaction R08738. No gene is listed for this step.
22. (25R)-3alpha,7alpha-Dihydroxy-5beta-cholestanoyl-CoA <=> (25S)-3alpha,7alpha-Dihydroxy-5beta-cholestanoyl-CoA (R08739, EC 5.1.99.4). Catalysed by alpha-methylacyl-CoA racemase: amacr.
23. (25S)-3alpha,7alpha-Dihydroxy-5beta-cholestanoyl-CoA <=> (24E)-3alpha,7alpha-Dihydroxy-5beta-cholest-24-enoyl-CoA. Reaction R08740. No gene is listed for this step.
24. (24E)-3alpha,7alpha-Dihydroxy-5beta-cholest-24-enoyl-CoA <=> (24R,25R)-3alpha,7alpha,24-Trihydroxy-5beta-cholestanoyl-CoA. (24E)-3alpha,7alpha-Dihydroxy-5beta-cholest-24-enoyl-CoA + H2O <=> (24R,25R)-3alpha,7alpha,24-Trihydroxy-5beta-cholestanoyl-CoA (R04809, EC 4.2.1.107). Catalysed by (3R)-3-hydroxyacyl-CoA dehydrogenase / 3a,7a,12a-trihydroxy-5b-cholest-24-enoyl-CoA hydratase / enoyl-CoA hydratase 2: hsd17b4.
25. (24R,25R)-3alpha,7alpha,24-Trihydroxy-5beta-cholestanoyl-CoA <=> 3alpha,7alpha-Dihydroxy-5beta-24-oxocholestanoyl-CoA. (24R,25R)-3alpha,7alpha,24-Trihydroxy-5beta-cholestanoyl-CoA + NAD+ <=> 3alpha,7alpha-Dihydroxy-5beta-24-oxocholestanoyl-CoA + NADH + H+ (R04810, EC 1.1.1.-). Catalysed by (3R)-3-hydroxyacyl-CoA dehydrogenase / 3a,7a,12a-trihydroxy-5b-cholest-24-enoyl-CoA hydratase / enoyl-CoA hydratase 2: hsd17b4.
26. 3alpha,7alpha-Dihydroxy-5beta-24-oxocholestanoyl-CoA <=> Chenodeoxycholoyl-CoA. Propanoyl-CoA + Chenodeoxycholoyl-CoA <=> CoA + 3alpha,7alpha-Dihydroxy-5beta-24-oxocholestanoyl-CoA (R04811, EC 2.3.1.176). Catalysed by sterol carrier protein 2: scp2a.
27. Chenodeoxycholoyl-CoA <=> Chenodeoxycholate. Chenodeoxycholate + CoA <=> Chenodeoxycholoyl-CoA + H2O (R03974, EC 3.1.2.27). Catalysed by bile acid-CoA:amino acid N-acyltransferase: 117944007; acyl-CoA thioesterase 8: acot8.

[N-glycan precursor biosynthesis (module M00055, partly present)]
1. Dolichyl phosphate <=> N-Acetyl-D-glucosaminyldiphosphodolichol. UDP-N-acetyl-alpha-D-glucosamine + Dolichyl phosphate <=> UMP + N-Acetyl-D-glucosaminyldiphosphodolichol (R05969, EC 2.7.8.15). Catalysed by UDP-N-acetylglucosamine--dolichyl-phosphate N-acetylglucosaminephosphotransferase: dpagt1 (117955991).
2. N-Acetyl-D-glucosaminyldiphosphodolichol <=> N,N'-Chitobiosyldiphosphodolichol. UDP-N-acetyl-D-glucosamine + N-Acetyl-D-glucosaminyldiphosphodolichol <=> UDP + N,N'-Chitobiosyldiphosphodolichol (R05970, EC 2.4.1.141). Catalysed by beta-1,4-N-acetylglucosaminyltransferase: 117950993, zgc:92907 (117951678); beta-1,4-N-acetylglucosaminyltransferase: alg14 (117937738).
3. N,N'-Chitobiosyldiphosphodolichol <=> (GlcNAc)2 (Man)1 (PP-Dol)1. GDP-D-mannose + N,N'-Chitobiosyldiphosphodolichol <=> GDP + G00003 (R05972, EC 2.4.1.142). Catalysed by beta-1,4-mannosyltransferase: alg1 (117957632).
4. (GlcNAc)2 (Man)1 (PP-Dol)1 <=> (GlcNAc)2 (Man)2 (PP-Dol)1. GDP-D-mannose + G00003 <=> GDP + G00004 (R05973, EC 2.4.1.132). Catalysed by alpha-1,3/alpha-1,6-mannosyltransferase: alg2 (117946017).
5. (GlcNAc)2 (Man)2 (PP-Dol)1 <=> (GlcNAc)2 (Man)3 (PP-Dol)1. GDP-D-mannose + G00004 <=> GDP + G00005 (R06238, EC 2.4.1.257). Catalysed by alpha-1,3/alpha-1,6-mannosyltransferase: alg2.
6. (GlcNAc)2 (Man)3 (PP-Dol)1 <=> (GlcNAc)2 (Man)4 (PP-Dol)1. G00005 + GDP-D-mannose <=> G10526 + GDP (R06127, EC 2.4.1.131). Catalysed by alpha-1,2-mannosyltransferase: alg11 (117939424).
7. (GlcNAc)2 (Man)4 (PP-Dol)1 <=> (GlcNAc)2 (Man)5 (PP-Dol)1. G10526 + GDP-D-mannose <=> G00006 + GDP (R06128, EC 2.4.1.131). Catalysed by alpha-1,2-mannosyltransferase: alg11.
8. (GlcNAc)2 (Man)5 (PP-Dol)1 <=> (GlcNAc)2 (Man)6 (PP-Dol)1. Dolichyl phosphate D-mannose + G00006 <=> Dolichyl phosphate + G10595 (R06258, EC 2.4.1.258). Catalysed by alpha-1,3-mannosyltransferase: alg3 (117954044).
9. (GlcNAc)2 (Man)6 (PP-Dol)1 <=> (GlcNAc)2 (Man)7 (PP-Dol)1. Dolichyl phosphate D-mannose + G10595 <=> Dolichyl phosphate + G10596 (R06259, EC 2.4.1.259). Catalysed by alpha-1,2-mannosyltransferase: alg9 (117955163).
10. (GlcNAc)2 (Man)7 (PP-Dol)1 <=> (GlcNAc)2 (Man)8 (PP-Dol)1. Dolichyl phosphate D-mannose + G10596 <=> Dolichyl phosphate + G10597 (R06260, EC 2.4.1.260). Catalysed by alpha-1,6-mannosyltransferase: alg12 (117939015).
11. (GlcNAc)2 (Man)8 (PP-Dol)1 <=> (GlcNAc)2 (Man)9 (PP-Dol)1. Dolichyl phosphate D-mannose + G10597 <=> Dolichyl phosphate + G00007 (R06261, EC 2.4.1.261). Catalysed by alpha-1,2-mannosyltransferase: alg9.
12. From the substrate of step 1: Dolichyl phosphate <=> Dolichyl beta-D-glucosyl phosphate. UDP-glucose + Dolichyl phosphate <=> UDP + Dolichyl beta-D-glucosyl phosphate (R01005, EC 2.4.1.117). Catalysed by dolichyl-phosphate beta-glucosyltransferase: alg5 (117955436).
13. Dolichyl beta-D-glucosyl phosphate + (GlcNAc)2 (Man)9 (PP-Dol)1 <=> (Glc)1 (GlcNAc)2 (Man)9 (PP-Dol)1. Dolichyl D-glucosyl phosphate + G00007 <=> Dolichyl phosphate + G10598 (R06262, EC 2.4.1.267). Catalysed by alpha-1,3-glucosyltransferase: alg6 (117950696).
14. (Glc)1 (GlcNAc)2 (Man)9 (PP-Dol)1 <=> (Glc)2 (GlcNAc)2 (Man)9 (PP-Dol)1. Reaction R06263. No gene is listed for this step.
15. (Glc)2 (GlcNAc)2 (Man)9 (PP-Dol)1 <=> (Glc)3 (GlcNAc)2 (Man)9 (PP-Dol)1. Dolichyl D-glucosyl phosphate + G10599 <=> Dolichyl phosphate + G00008 (R06264, EC 2.4.1.256). Catalysed by alpha-1,2-glucosyltransferase: alg10 (117938415).

[Photorespiration (module M00532, partly present)]
1. D-Ribulose 1,5-bisphosphate <=> 2-Phosphoglycolate + 3-Phospho-D-glycerate. Reaction R03140. No gene is listed for this step.
2. 2-Phosphoglycolate <=> Glycolate. 2-Phosphoglycolate + H2O <=> Glycolate + Orthophosphate (R01334, EC 3.1.3.18). Catalysed by phosphoglycolate phosphatase: pgp (117936919).
3. Glycolate + Oxygen <=> Glyoxylate + Hydrogen peroxide (R00475, EC 1.1.3.15). Catalysed by (S)-2-hydroxy-acid oxidase: hao2 (117953168), 117958219.
4. Hydrogen peroxide => Oxygen. 2 Hydrogen peroxide <=> Oxygen + 2 H2O (R00009, EC 1.11.1.6). Catalysed by catalase: cat (117949139).
5. From the product of step 3: Glyoxylate + L-Glutamate <=> 2-Oxoglutarate + Glycine. Glycine + 2-Oxoglutarate <=> Glyoxylate + L-Glutamate (R00372, EC 2.6.1.44). Catalysed by alanine-glyoxylate transaminase / (R)-3-amino-2-methylpropionate-pyruvate transaminase: agxt2 (117959251); alanine-glyoxylate transaminase / serine-glyoxylate transaminase / serine-pyruvate transaminase: agxta (117950274), agxtb (117953845).
  Alternative to step 5: Glyoxylate <=> Glycine. L-Alanine + Glyoxylate <=> Pyruvate + Glycine (R00369, EC 2.6.1.44). Catalysed by alanine-glyoxylate transaminase / (R)-3-amino-2-methylpropionate-pyruvate transaminase: agxt2; alanine-glyoxylate transaminase / serine-glyoxylate transaminase / serine-pyruvate transaminase: agxta, agxtb.
6. Glycine <=> L-Serine. Reaction R00945 (shmt2, shmt1), as in step 1 of module M00141.
7. L-Serine + Glyoxylate <=> Hydroxypyruvate + Glycine (R00588, EC 2.6.1.45). Catalysed by alanine-glyoxylate transaminase / serine-glyoxylate transaminase / serine-pyruvate transaminase: agxta, agxtb.
8. Hydroxypyruvate <=> D-Glycerate. D-Glycerate + NAD+ <=> Hydroxypyruvate + NADH + H+ (R01388, EC 1.1.1.81). Catalysed by glyoxylate/hydroxypyruvate reductase: grhprb (117936114), grhpra (117951855). Alternatively: D-Glycerate + NADP+ <=> Hydroxypyruvate + NADPH + H+ (R01392, EC 1.1.1.79, 1.1.1.81). Catalysed by glyoxylate/hydroxypyruvate reductase: grhprb, grhpra.
9. D-Glycerate <=> 3-Phospho-D-glycerate. Reaction R01514. No gene is listed for this step.
10. From the product of step 7: Glycine <=> Ammonia. Reaction R01221 (gldc, 117948986, amt, gcshb, 117949359), as in step 4 of module M00621.

[Tetrahydrofolate biosynthesis, GTP => THF (module M00126, partly present)]
1. GTP <=> Formamidopyrimidine nucleoside triphosphate. Reaction R00428 (gch2, gch1), as in step 1 of module M00842.
2. Formamidopyrimidine nucleoside triphosphate <=> 2,5-Diaminopyrimidine nucleoside triphosphate. Reaction R05046 (gch2, gch1), as in step 2 of module M00842.
3. 2,5-Diaminopyrimidine nucleoside triphosphate <=> 2,5-Diamino-6-(5'-triphosphoryl-3',4'-trihydroxy-2'-oxopentyl)-amino-4-oxopyrimidine. Reaction R05048 (gch2, gch1), as in step 3 of module M00842.
4. 2,5-Diamino-6-(5'-triphosphoryl-3',4'-trihydroxy-2'-oxopentyl)-amino-4-oxopyrimidine <=> 7,8-Dihydroneopterin 3'-triphosphate. Reaction R04639 (gch2, gch1), as in step 4 of module M00842.
5. 7,8-Dihydroneopterin 3'-triphosphate <=> Dihydroneopterin phosphate. Reaction R04638. No gene is listed for this step.
6. Dihydroneopterin phosphate <=> 7,8-Dihydroneopterin. Reaction R04621. No gene is listed for this step.
  Alternative to steps 5-6: 7,8-Dihydroneopterin 3'-triphosphate <=> 7,8-Dihydroneopterin. 7,8-Dihydroneopterin 3'-triphosphate + 3 H2O <=> 7,8-Dihydroneopterin + 3 Orthophosphate (R04620, EC 3.1.3.1). Catalysed by alkaline phosphatase: alp3 (117942498), alpl (117943729), alpi.1 (117950962), alpi.2 (117950963).
7. 7,8-Dihydroneopterin <=> 6-(Hydroxymethyl)-7,8-dihydropterin. Reaction R03504. No gene is listed for this step.
8. 6-(Hydroxymethyl)-7,8-dihydropterin <=> 6-Hydroxymethyl-7,8-dihydropterin diphosphate. Reaction R03503. No gene is listed for this step.
9. From the product of step 7: 6-(Hydroxymethyl)-7,8-dihydropterin <=> Dihydropteroate. Reaction R03066. No gene is listed for this step.
10. From the product of step 8: 6-Hydroxymethyl-7,8-dihydropterin diphosphate <=> Dihydropteroate. Reaction R03067. No gene is listed for this step.
11. Dihydropteroate <=> Dihydrofolate. ATP + Dihydropteroate + L-Glutamate <=> ADP + Orthophosphate + Dihydrofolate (R02237, EC 6.3.2.17). Catalysed by folylpolyglutamate synthase: fpgs (117959228).
12. Dihydrofolate <=> Tetrahydrofolate. Tetrahydrofolate + NAD+ <=> Dihydrofolate + NADH + H+ (R00936, EC 1.5.1.3). Catalysed by dihydrofolate reductase: dhfr (117948058), zgc:153031 (117948662). Alternatively: Tetrahydrofolate + NADP+ <=> Dihydrofolate + NADPH + H+ (R00939, EC 1.5.1.3). Catalysed by dihydrofolate reductase: dhfr, zgc:153031.

[Leucine degradation, leucine => acetoacetate + acetyl-CoA (module M00036, partly present)]
1. L-Leucine <=> 4-Methyl-2-oxopentanoate. L-Leucine + 2-Oxoglutarate <=> 4-Methyl-2-oxopentanoate + L-Glutamate (R01090, EC 2.6.1.42). Catalysed by branched-chain amino acid aminotransferase: bcat1 (117938794), bcat2 (117957584).
2. 4-Methyl-2-oxopentanoate + Enzyme N6-(lipoyl)lysine => [Dihydrolipoyllysine-residue (2-methylpropanoyl)transferase] S-(3-methylbutanoyl)dihydrolipoyllysine. 4-Methyl-2-oxopentanoate + Thiamin diphosphate <=> 3-Methyl-1-hydroxybutyl-ThPP + CO2 (R07601, EC 1.2.4.4). Catalysed by 2-oxoisovalerate dehydrogenase E1 component subunit alpha: bckdha (117942219); 2-oxoisovalerate dehydrogenase E1 component subunit beta: bckdhb (117946367). Then: 3-Methyl-1-hydroxybutyl-ThPP + Enzyme N6-(lipoyl)lysine <=> [Dihydrolipoyllysine-residue (2-methylpropanoyl)transferase] S-(3-methylbutanoyl)dihydrolipoyllysine + Thiamin diphosphate (R07602, EC 1.2.4.4). Catalysed by 2-oxoisovalerate dehydrogenase E1 component subunit alpha: bckdha; 2-oxoisovalerate dehydrogenase E1 component subunit beta: bckdhb.
3. [Dihydrolipoyllysine-residue (2-methylpropanoyl)transferase] S-(3-methylbutanoyl)dihydrolipoyllysine <=> 3-Methylbutanoyl-CoA + Enzyme N6-(dihydrolipoyl)lysine. Reaction R04097. No gene is listed for this step.
4. Enzyme N6-(dihydrolipoyl)lysine <=> Enzyme N6-(lipoyl)lysine. Reaction R07618 (117948986), as in step 6 of module M00009.
5. From the product of step 3: 3-Methylbutanoyl-CoA <=> 3-Methylcrotonyl-CoA. 3-Methylbutanoyl-CoA + FAD <=> 3-Methylcrotonyl-CoA + FADH2 (R04095, EC 1.3.8.4, 1.3.8.7). Catalysed by acyl-CoA dehydrogenase: acadm; isovaleryl-CoA dehydrogenase: ivd (117936054).
6. 3-Methylcrotonyl-CoA <=> 3-Methylglutaconyl-CoA. ATP + 3-Methylcrotonyl-CoA + HCO3- <=> ADP + Orthophosphate + 3-Methylglutaconyl-CoA (R04138, EC 6.4.1.4). Catalysed by 3-methylcrotonyl-CoA carboxylase alpha subunit: mccc1 (117950803); 3-methylcrotonyl-CoA carboxylase beta subunit: mccc2 (117944229), si:ch211-198n5.11 (117950029).
7. 3-Methylglutaconyl-CoA <=> (S)-3-Hydroxy-3-methylglutaryl-CoA. (S)-3-Hydroxy-3-methylglutaryl-CoA <=> 3-Methylglutaconyl-CoA + H2O (R02085, EC 4.2.1.18). Catalysed by methylglutaconyl-CoA hydratase: auh (117959356).
8. (S)-3-Hydroxy-3-methylglutaryl-CoA <=> Acetoacetate. (S)-3-Hydroxy-3-methylglutaryl-CoA <=> Acetyl-CoA + Acetoacetate (R01360, EC 4.1.3.4). Catalysed by hydroxymethylglutaryl-CoA lyase: hmgcl (117935700), hmgcll1 (117960240).

[Glucuronate pathway (uronate pathway) (module M00014, partly present)]
1. UDP-glucose <=> UDP-glucuronate. UDP-glucose + H2O + 2 NAD+ <=> UDP-glucuronate + 2 NADH + 2 H+ (R00286, EC 1.1.1.22). Catalysed by UDPglucose 6-dehydrogenase: ugdh (117936035).
2. UDP-glucuronate <=> beta-D-Glucuronoside. UDP-glucuronate + ROH <=> UDP + beta-D-Glucuronoside (R01383, EC 2.4.1.17). Catalysed by glucuronosyltransferase: 117934781, 117934783, 117936810, 117944407, 117944570, ugt2b3 (117945533), 117949182, 117949188, 117949195, 117949640, 117952652, 117954803, ugt5d1 (117955866).
3. beta-D-Glucuronoside <=> D-Glucuronate. H2O + beta-D-Glucuronoside <=> D-Glucuronate + Alcohol (R01478, EC 3.2.1.31). Catalysed by beta-glucuronidase: gusb; klotho: kl (117955230).
4. D-Glucuronate <=> L-Gulonate. L-Gulonate + NADP+ <=> D-Glucuronate + NADPH + H+ (R01481, EC 1.1.1.2). Catalysed by alcohol dehydrogenase (NADP+): akr1a1a (117945230), akr1a1b (117949878).
5. L-Gulonate <=> 3-Dehydro-L-gulonate. L-Gulonate + NAD+ <=> 3-Dehydro-L-gulonate + NADH + H+ (R02640, EC 1.1.1.45). Catalysed by L-gulonate 3-dehydrogenase: cryl1 (117953287).
6. 3-Dehydro-L-gulonate <=> L-Xylulose. Reaction R01905. No gene is listed for this step.
7. L-Xylulose <=> Xylitol. Xylitol + NADP+ <=> L-Xylulose + NADPH + H+ (R01904, EC 1.1.1.10). Catalysed by L-xylulose reductase: dcxr (117936770).
8. Xylitol <=> D-Xylulose. Xylitol + NAD+ <=> D-Xylulose + NADH + H+ (R01896, EC 1.1.1.14). Catalysed by L-iditol 2-dehydrogenase: sord (117959468).
9. D-Xylulose <=> D-Xylulose 5-phosphate. Reaction R01639. No gene is listed for this step.

[De novo pyrimidine biosynthesis, glutamine (+ PRPP) => UMP (module M00051, partly present)]
1. L-Glutamine <=> Carbamoyl phosphate. 2 ATP + L-Glutamine + HCO3- + H2O <=> 2 ADP + Orthophosphate + L-Glutamate + Carbamoyl phosphate (R00575, EC 6.3.5.5). Catalysed by carbamoyl-phosphate synthase / aspartate carbamoyltransferase / dihydroorotase: cad (117961481).
2. Carbamoyl phosphate <=> N-Carbamoyl-L-aspartate. Carbamoyl phosphate + L-Aspartate <=> Orthophosphate + N-Carbamoyl-L-aspartate (R01397, EC 2.1.3.2). Catalysed by carbamoyl-phosphate synthase / aspartate carbamoyltransferase / dihydroorotase: cad.
3. N-Carbamoyl-L-aspartate <=> (S)-Dihydroorotate. (S)-Dihydroorotate + H2O <=> N-Carbamoyl-L-aspartate (R01993, EC 3.5.2.3). Catalysed by carbamoyl-phosphate synthase / aspartate carbamoyltransferase / dihydroorotase: cad.
4. (S)-Dihydroorotate <=> Orotate. (S)-Dihydroorotate + Quinone <=> Orotate + Hydroquinone (R01868, EC 1.3.5.2). Catalysed by dihydroorotate dehydrogenase: dhodh (117950851).
5. Orotate + 5-Phospho-alpha-D-ribose 1-diphosphate <=> Orotidine 5'-phosphate. Orotidine 5'-phosphate + Diphosphate <=> Orotate + 5-Phospho-alpha-D-ribose 1-diphosphate (R01870, EC 2.4.2.10). Catalysed by uridine monophosphate synthetase: umps (117953002).
6. Orotidine 5'-phosphate <=> UMP. Orotidine 5'-phosphate <=> UMP + CO2 (R00965, EC 4.1.1.23). Catalysed by uridine monophosphate synthetase: umps.

[Malonate semialdehyde pathway, propanoyl-CoA => acetyl-CoA (module M00013, partly present)]
1. Propanoyl-CoA <=> Propenoyl-CoA. Electron-transferring flavoprotein + Propanoyl-CoA <=> Reduced electron-transferring flavoprotein + Propenoyl-CoA (R04432, EC 1.3.8.1). Catalysed by butyryl-CoA dehydrogenase: acads. Alternatively: Propanoyl-CoA + Oxygen <=> Propenoyl-CoA + Hydrogen peroxide (R12356, EC 1.3.3.6). Catalysed by acyl-CoA oxidase: acox3, 117935220, acox1.
2. Propenoyl-CoA <=> 3-Hydroxypropionyl-CoA. 3-Hydroxypropionyl-CoA <=> Propenoyl-CoA + H2O (R03045, EC 4.2.1.17). Catalysed by enoyl-CoA hydratase: echs1; enoyl-CoA hydratase / 3-hydroxyacyl-CoA dehydrogenase / 3,2-trans-enoyl-CoA isomerase: ehhadh; enoyl-CoA hydratase / long-chain 3-hydroxyacyl-CoA dehydrogenase: hadhab.
3. 3-Hydroxypropionyl-CoA <=> 3-Hydroxypropanoate. 3-Hydroxypropanoate + CoA <=> 3-Hydroxypropionyl-CoA + H2O (R03158, EC 3.1.2.4). Catalysed by 3-hydroxyisobutyryl-CoA hydrolase: hibch (117952822).
4. 3-Hydroxypropanoate <=> 3-Oxopropanoate. Reaction R01608. No gene is listed for this step.
5. 3-Oxopropanoate <=> Acetyl-CoA. 3-Oxopropanoate + CoA + NAD+ <=> Acetyl-CoA + CO2 + NADH + H+ (R00705, EC 1.2.1.18, 1.2.1.27). Catalysed by malonate-semialdehyde dehydrogenase (acetylating) / methylmalonate-semialdehyde dehydrogenase: aldh6a1 (117935783), 117961336. Alternatively: 3-Oxopropanoate + CoA + NADP+ <=> Acetyl-CoA + CO2 + NADPH + H+ (R00706, EC 1.2.1.18). Catalysed by malonate-semialdehyde dehydrogenase (acetylating) / methylmalonate-semialdehyde dehydrogenase: aldh6a1, 117961336.

[Heme biosynthesis, bacteria, glutamyl-tRNA => coproporphyrin III => heme (module M00926, partly present)]
1. L-Glutamyl-tRNA(Glu) <=> (S)-4-Amino-5-oxopentanoate. Reaction R04109. No gene is listed for this step.
2. (S)-4-Amino-5-oxopentanoate <=> 5-Aminolevulinate. Reaction R02272. No gene is listed for this step.
3. 5-Aminolevulinate <=> Porphobilinogen. Reaction R00036 (alad), as in step 2 of module M00868.
4. Porphobilinogen <=> Hydroxymethylbilane. Reaction R00084 (117941988), as in step 3 of module M00868.
5. Hydroxymethylbilane <=> Uroporphyrinogen III. Reaction R03165 (uros), as in step 4 of module M00868.
6. Uroporphyrinogen III <=> Coproporphyrinogen III. Reaction R03197 (urod), as in step 5 of module M00868.
7. Coproporphyrinogen III <=> Coproporphyrin III. Coproporphyrinogen III + 3 Oxygen <=> Coproporphyrin III + 3 Hydrogen peroxide (R04178, EC 1.3.3.15). Catalysed by protoporphyrinogen/coproporphyrinogen III oxidase: ppox.
8. Coproporphyrin III <=> Fe-coproporphyrin III. Fe-coproporphyrin III + 2 H+ <=> Coproporphyrin III + Fe2+ (R11329, EC 4.99.1.9). Catalysed by protoporphyrin/coproporphyrin ferrochelatase: fech.
9. Fe-coproporphyrin III <=> Heme. Reaction R11522. No gene is listed for this step.

[C19-Steroid hormone biosynthesis (androgen backdoor pathway), pregnenolone => androsterone => dihydrotestosterone (module M00977, partly present)]
1. Pregnenolone <=> 17alpha-Hydroxypregnenolone. Reaction R03783 (117935140, cyp17a1), as in step 1 of module M00110.
2. 17alpha-Hydroxypregnenolone <=> 17alpha-Hydroxyprogesterone. 17alpha-Hydroxypregnenolone + NAD+ <=> 17alpha-Hydroxyprogesterone + NADH + H+ (R03327, EC 1.1.1.145, 5.3.3.1). Catalysed by 3beta-hydroxy-Delta5-steroid dehydrogenase / steroid Delta-isomerase: hsd3b1.
3. 17alpha-Hydroxyprogesterone <=> 5alpha-Pregnan-17alpha-ol-3,20-dione. 5alpha-Pregnan-17alpha-ol-3,20-dione + NADP+ <=> 17alpha-Hydroxyprogesterone + NADPH + H+ (R13215, EC 1.3.1.22). Catalysed by 3-oxo-5-alpha-steroid 4-dehydrogenase 1: srd5a1.
4. 5alpha-Pregnan-17alpha-ol-3,20-dione <=> 5alpha-Pregnane-3alpha,17alpha-diol-20-one. Reaction R13216 or R13217. No gene is listed for this step.
5. 5alpha-Pregnane-3alpha,17alpha-diol-20-one <=> Androsterone. 5alpha-Pregnane-3alpha,17alpha-diol-20-one + [Reduced NADPH---hemoprotein reductase] + Oxygen <=> Androsterone + Acetate + [Oxidized NADPH---hemoprotein reductase] + H2O (R13218, EC 1.14.14.32). Catalysed by steroid 17alpha-monooxygenase / 17alpha-hydroxyprogesterone deacetylase: 117935140, cyp17a1.
6. Androsterone <=> Androstan-3alpha,17beta-diol. Androsterone + NADPH + H+ <=> Androstan-3alpha,17beta-diol + NADP+ (R13219, EC 1.1.1.64). Catalysed by testosterone 17beta-dehydrogenase (NADP+): hsd17b3.
7. Androstan-3alpha,17beta-diol <=> Dihydrotestosterone. Androstan-3alpha,17beta-diol + NAD+ <=> Dihydrotestosterone + NADH + H+ (R04330, EC 1.1.1.-). Catalysed by 11-cis-retinol dehydrogenase / 3alpha-hydroxysteroid dehydrogenase: rdh5 (117943470).

[NAD biosynthesis, aspartate => quinolinate => NAD (module M00115, partly present)]
1. L-Aspartate <=> Iminoaspartate. L-Aspartate + NAD+ <=> Iminoaspartate + NADH + H+ (R07410, EC 1.4.1.21). Catalysed by aspartate dehydrogenase: aspdh (117958356). Alternatively: L-Aspartate + NADP+ <=> Iminoaspartate + NADPH + H+ (R07407, EC 1.4.1.21). Catalysed by aspartate dehydrogenase: aspdh.
2. Iminoaspartate <=> Quinolinate. Reaction R04292. No gene is listed for this step.
3. Quinolinate <=> Nicotinate D-ribonucleotide. Reaction R03348 (117936314), as in step 7 of module M00912.
4. Nicotinate D-ribonucleotide <=> Deamino-NAD+. Reaction R03005 (nmnat1, nmnat2, 117954041), as in step 8 of module M00912.
5. Deamino-NAD+ <=> NAD+. Reaction R00257 (nadsyn1), as in step 9 of module M00912.

[Adenine ribonucleotide degradation, AMP => Urate (module M00958, partly present)]
1. AMP <=> IMP. AMP + H2O <=> IMP + Ammonia (R00181, EC 3.5.4.6). Catalysed by AMP deaminase: 117943391, ampd2b (117947617), ampd1 (117947944), ampd3b (117949228), ampd3a (117950836).
2. IMP <=> Inosine. IMP + H2O <=> Inosine + Orthophosphate (R01126, EC 3.1.3.5). Catalysed by 5'-nucleotidase: 117936146, 117937424, nt5c2b (117937513), nt5c1aa (117956663), nt5c2l1 (117959382), nt5c2a (117960343), 117961717; 5'-nucleotidase: 117936277, nt5e (117961294).
3. From the substrate of step 1: AMP <=> Adenosine. AMP + H2O <=> Adenosine + Orthophosphate (R00183, EC 3.1.3.5). Catalysed by 5'-nucleotidase: 117936146, 117937424, nt5c2b, nt5c1aa, nt5c2l1, nt5c2a, 117961717; 5'-nucleotidase: 117936277, nt5e.
4. Adenosine <=> Inosine. Adenosine + H2O <=> Inosine + Ammonia (R01560, EC 3.5.4.4). Catalysed by adenosine deaminase: ada (117948016); adenosine deaminase CECR1: ada2b (117938824), ada2a (117948730).
5. Inosine <=> Hypoxanthine. Inosine + Orthophosphate <=> Hypoxanthine + alpha-D-Ribose 1-phosphate (R01863, EC 2.4.2.1). Catalysed by purine-nucleoside phosphorylase: pnp5a (117934709), pnp4a (117942690), pnp6 (117948509), pnp5b (117953662).
6. Hypoxanthine <=> Xanthine. Reaction R01768 or R01769. No gene is listed for this step.
7. Xanthine <=> Urate. Reaction R02103 or R02107. No gene is listed for this step.

[O-glycan biosynthesis, mucin type core (module M00056, partly present)]
1. [Protein]-L-serine + UDP-N-acetyl-D-galactosamine <=> Tn antigen. UDP-N-acetyl-D-galactosamine + [Protein]-L-serine <=> UDP + Tn antigen (R05907, EC 2.4.1.41). Catalysed by polypeptide N-acetylgalactosaminyltransferase: galnt16 (117936246), galnt7 (117937250), 117938823, galnt17 (117942169), galnt2 (117942975), galnt18b (117944680), galnt9 (117945127), galnt1 (117945824), galnt6 (117947765), 117948725, galnt3 (117952792), 117953461, galnt13 (117953475), 117955331, 117956013, 117956724, galnt4 (117956909), galnt12 (117956945), galnt14 (117961004).
2. Tn antigen <=> Thomsen-Friedenreich antigen. UDP-D-galactose + Tn antigen <=> UDP + Thomsen-Friedenreich antigen (R05908, EC 2.4.1.122). Catalysed by glycoprotein-N-acetylgalactosamine 3-beta-galactosyltransferase: c1galt1lb (117943918), c1galt1la (117947780), c1galt1a (117956694); C1GALT1-specific chaperone 1: c1galt1c1 (117951744).
3. Thomsen-Friedenreich antigen <=> (Gal)1 (GalNAc)1 (GlcNAc)1 (Ser/Thr)1. UDP-N-acetyl-D-glucosamine + Thomsen-Friedenreich antigen <=> UDP + G00025 (R05912, EC 2.4.1.102). Catalysed by N-acetylglucosaminyltransferase 3, mucin type: gcnt3 (117949112); beta-1,6-N-acetylglucosaminyltransferase 4: gcnt4a (117945304), 117959163.
4. From the product of step 1: Tn antigen <=> (GalNAc)1 (GlcNAc)1 (Ser/Thr)1. Reaction R05909. No gene is listed for this step.
5. (GalNAc)1 (GlcNAc)1 (Ser/Thr)1 <=> (GalNAc)1 (GlcNAc)2 (Ser/Thr)1. UDP-N-acetyl-D-glucosamine + G00028 <=> UDP + G00029 (R05915, EC 2.4.1.148). Catalysed by N-acetylglucosaminyltransferase 3, mucin type: gcnt3.
6. From the product of step 1: Tn antigen <=> (GalNAc)1 (GlcNAc)1 (Ser/Thr)1. Reaction R05910. No gene is listed for this step.

[Purine degradation, xanthine => urea (module M00546, partly present)]
1. Xanthine <=> Urate. Reaction R02103 or R02107. No gene is listed for this step.
2. Urate <=> 5-Hydroxyisourate. Urate + Oxygen + H2O <=> 5-Hydroxyisourate + Hydrogen peroxide (R02106, EC 1.7.3.3). Catalysed by urate oxidase: uox (117950664).
3. 5-Hydroxyisourate <=> 5-Hydroxy-2-oxo-4-ureido-2,5-dihydro-1H-imidazole-5-carboxylate. 5-Hydroxyisourate + H2O <=> 5-Hydroxy-2-oxo-4-ureido-2,5-dihydro-1H-imidazole-5-carboxylate (R06601, EC 3.5.2.17). Catalysed by 5-hydroxyisourate hydrolase: uraha (117943244), 117949768.
4. 5-Hydroxy-2-oxo-4-ureido-2,5-dihydro-1H-imidazole-5-carboxylate <=> (S)-Allantoin. 5-Hydroxy-2-oxo-4-ureido-2,5-dihydro-1H-imidazole-5-carboxylate <=> (S)-Allantoin + CO2 (R06604, EC 4.1.1.97). Catalysed by 2-oxo-4-hydroxy-4-carboxy-5-ureidoimidazoline decarboxylase: urad (117938214).
5. (S)-Allantoin <=> Allantoate. (S)-Allantoin + H2O <=> Allantoate (R02425, EC 3.5.2.5). Catalysed by allantoinase: zgc:103559 (117943970).
6. Allantoate <=> Urea. Reaction R02422. No gene is listed for this step.

[Molybdenum cofactor biosynthesis, GTP => molybdenum cofactor (module M00880, partly present)]
1. GTP <=> (8S)-3',8-Cyclo-7,8-dihydroguanosine 5'-triphosphate. GTP + S-Adenosyl-L-methionine + Reduced acceptor <=> (8S)-3',8-Cyclo-7,8-dihydroguanosine 5'-triphosphate + 5'-Deoxyadenosine + L-Methionine + Acceptor (R09394, EC 4.1.99.22). Catalysed by GTP 3',8-cyclase / cyclic pyranopterin monophosphate synthase: mocs1 (117935326).
